Transport [erm, er] in Saccharomyces cerevisiae S288C
Subsystem of Model Exported from COBRA Toolbox (hongzhonglu/yeast_GEM_multi_omics_analysis), a genome-scale metabolic model of Saccharomyces cerevisiae S288C. It holds 4 reactions.

reaction | equation | compartment | EC | gene rule | PMID
r_3937: lignoceric acid transport, ER membrane-ER | lignoceric acid (s_2869) ⇌ lignoceric acid (s_1085) | cytoplasm | - | - | -
r_3938: cerotic acid transport, ER membrane-ER | cerotic acid (s_2870) ⇌ cerotic acid (s_0507) | cytoplasm | - | - | -
r_3939: ergosterol transport, ER-ER membrane | ergosterol (s_0667) ⇌ ergosterol (s_3441) | cytoplasm | - | - | -
r_3940: phosphate transport, ER-ER membrane | phosphate (s_1323) → phosphate (s_2966) | cytoplasm | - | - | -